Pathway: Metabolic pathways - Pseudomonas rhodesiae (part 8 of 9)
KEGG pathway prx01100
Organism: Pseudomonas rhodesiae (Prokaryotes > Bacteria > other Gammaproteobacteria > Pseudomonas)
Projected from a reference pathway through KEGG orthologs, so not all of it need apply to this organism.

Further reactions:
- 2,4,6/3,5-Pentahydroxycyclohexanone <=> 3D-3,5/4-Trihydroxycyclohexane-1,2-dione. 2,4,6/3,5-Pentahydroxycyclohexanone <=> 3D-3,5/4-Trihydroxycyclohexane-1,2-dione + H2O (R02782, EC 4.2.1.44). Catalysed by inosose dehydratase: iolE (HRH33_11900).
- 3D-3,5/4-Trihydroxycyclohexane-1,2-dione <=> 5-Deoxy-D-glucuronate. 3D-3,5/4-Trihydroxycyclohexane-1,2-dione + H2O <=> 5-Deoxy-D-glucuronate (R08603, EC 3.7.1.22). Catalysed by 3D-(3,5/4)-trihydroxycyclohexane-1,2-dione acylhydrolase (decyclizing): iolD (HRH33_11910).
- 5-Deoxy-D-glucuronate <=> 2-Deoxy-5-keto-D-gluconic acid (R08503, EC 5.3.1.30). Catalysed by 5-deoxy-glucuronate isomerase: iolB (HRH33_11905).
- Triacylated phosphatidyl-myo-inositol dimannoside <=> Triacylated phosphatidyl-myo-inositol trimannoside. GDP-D-mannose + Triacylated phosphatidyl-myo-inositol dimannoside <=> GDP + Triacylated phosphatidyl-myo-inositol trimannoside (R11994, EC 2.4.1.-). Catalysed by alpha-1,6-mannosyltransferase: HRH33_21565.
- Menaquinone <=> Menaquinol. Menaquinone + H+ + NADH <=> Menaquinol + NAD+ (R02964, EC 1.6.5.2). Catalysed by NAD(P)H dehydrogenase (quinone): HRH33_12670; NAD(P)H dehydrogenase (quinone): wrbA (HRH33_16535).
- 4-Hydroxybenzoate <=> 3,4-Dihydroxybenzoate. 4-Hydroxybenzoate + Oxygen + NADPH + H+ <=> 3,4-Dihydroxybenzoate + NADP+ + H2O (R01298, EC 1.14.13.2). Catalysed by p-hydroxybenzoate 3-monooxygenase: pobA (HRH33_08205).
- 2-Polyprenyl-6-methoxyphenol <=> 2-Polyprenyl-6-methoxy-1,4-benzoquinone. 2-Polyprenyl-6-methoxyphenol + Oxygen <=> 2-Polyprenyl-6-methoxy-1,4-benzoquinone + H2O (R08773, EC 1.14.13.-). Catalysed by 2-octaprenyl-6-methoxyphenol hydroxylase: ubiH.
- 2-Polyprenyl-6-methoxy-1,4-benzoquinone <=> 2-Polyprenyl-3-methyl-6-methoxy-1,4-benzoquinone. 2-Polyprenyl-6-methoxy-1,4-benzoquinone + S-Adenosyl-L-methionine <=> 2-Polyprenyl-3-methyl-6-methoxy-1,4-benzoquinone + S-Adenosyl-L-homocysteine (R08774). Catalysed by demethylmenaquinone methyltransferase / 2-methoxy-6-polyprenyl-1,4-benzoquinol methylase: ubiE.
- 2-Polyprenyl-3-methyl-6-methoxy-1,4-benzoquinone <=> 2-Polyprenyl-3-methyl-5-hydroxy-6-methoxy-1,4-benzoquinone. 2-Polyprenyl-3-methyl-6-methoxy-1,4-benzoquinone + Reduced acceptor + Oxygen <=> 2-Polyprenyl-3-methyl-5-hydroxy-6-methoxy-1,4-benzoquinone + Acceptor + H2O (R08775, EC 1.14.13.-). Catalysed by 3-demethoxyubiquinol 3-hydroxylase: coq7.
- Links Ubiquinol and Ubiquinone. 2 Ubiquinol + Oxygen + 4 H+ <=> 2 Ubiquinone + 2 H2O + 4 H+ (R11325, EC 7.1.1.7). Catalysed by cytochrome bd ubiquinol oxidase subunit I: HRH33_23305; cytochrome bd ubiquinol oxidase subunit II: cydB (HRH33_23300).
- Links Ubiquinol and Ubiquinone. 2 Ubiquinol + Oxygen + 8 H+ <=> 2 Ubiquinone + 2 H2O + 8 H+ (R11335, EC 7.1.1.3). Catalysed by cytochrome o ubiquinol oxidase subunit II: cyoA (HRH33_22385); cytochrome o ubiquinol oxidase subunit I: cyoB (HRH33_22380).
- Carboxynorspermidine <=> Norspermidine. Carboxynorspermidine <=> Norspermidine + CO2 (R09082, EC 4.1.1.96). Catalysed by carboxynorspermidine decarboxylase: HRH33_16245.
- meso-2,6-Diaminoheptanedioate <=> UDP-N-acetylmuramoyl-L-alanyl-gamma-D-glutamyl-meso-2,6-diaminopimelate. ATP + UDP-N-acetylmuramoyl-L-alanyl-D-glutamate + meso-2,6-Diaminoheptanedioate <=> ADP + Orthophosphate + UDP-N-acetylmuramoyl-L-alanyl-gamma-D-glutamyl-meso-2,6-diaminopimelate (R02788, EC 6.3.2.13). Catalysed by UDP-N-acetylmuramoyl-L-alanyl-D-glutamate--2,6-diaminopimelate ligase: HRH33_05555.
- UDP-N-acetylmuramoyl-L-alanyl-gamma-D-glutamyl-meso-2,6-diaminopimelate <=> UDP-N-acetylmuramoyl-L-alanyl-D-glutamyl-6-carboxy-L-lysyl-D-alanyl-D-alanine. ATP + UDP-N-acetylmuramoyl-L-alanyl-gamma-D-glutamyl-meso-2,6-diaminopimelate + D-Alanyl-D-alanine <=> ADP + Orthophosphate + UDP-N-acetylmuramoyl-L-alanyl-D-glutamyl-6-carboxy-L-lysyl-D-alanyl-D-alanine (R04617, EC 6.3.2.10). Catalysed by UDP-N-acetylmuramoyl-tripeptide--D-alanyl-D-alanine ligase: HRH33_05560.
- UDP-N-acetylmuramoyl-L-alanyl-D-glutamyl-6-carboxy-L-lysyl-D-alanyl-D-alanine <=> Undecaprenyl-diphospho-N-acetylmuramoyl-L-alanyl-D-glutamyl-meso-2,6-diaminopimeloyl-D-alanyl-D-alanine. UDP-N-acetylmuramoyl-L-alanyl-D-glutamyl-6-carboxy-L-lysyl-D-alanyl-D-alanine + di-trans,poly-cis-Undecaprenyl phosphate <=> UMP + Undecaprenyl-diphospho-N-acetylmuramoyl-L-alanyl-D-glutamyl-meso-2,6-diaminopimeloyl-D-alanyl-D-alanine (R05630, EC 2.7.8.13). Catalysed by phospho-N-acetylmuramoyl-pentapeptide-transferase: HRH33_05565.
- Undecaprenyl-diphospho-N-acetylmuramoyl-L-alanyl-D-glutamyl-meso-2,6-diaminopimeloyl-D-alanyl-D-alanine <=> Undecaprenyl-diphospho-N-acetylmuramoyl-(N-acetylglucosamine)-L-alanyl-D-glutamyl-meso-2,6-diaminopimeloyl-D-alanyl-D-alanine. Undecaprenyl-diphospho-N-acetylmuramoyl-L-alanyl-D-glutamyl-meso-2,6-diaminopimeloyl-D-alanyl-D-alanine + UDP-N-acetyl-alpha-D-glucosamine <=> Undecaprenyl-diphospho-N-acetylmuramoyl-(N-acetylglucosamine)-L-alanyl-D-glutamyl-meso-2,6-diaminopimeloyl-D-alanyl-D-alanine + UDP (R05032, EC 2.4.1.227). Catalysed by UDP-N-acetylglucosamine--N-acetylmuramyl-(pentapeptide) pyrophosphoryl-undecaprenol N-acetylglucosamine transferase: murG (HRH33_05580).
- UDP-glucose <=> D-Glucose 1-phosphate. UDP-glucose + H2O <=> UMP + D-Glucose 1-phosphate (R00287, EC 3.6.1.9). Catalysed by nucleoside triphosphate diphosphatase: mazG.
- D-Glucose <=> Sucrose. D-Glucose + Levan <=> Sucrose + Levan (R05140, EC 2.4.1.10). Catalysed by levansucrase: HRH33_11200.
- alpha,alpha'-Trehalose 6-phosphate <=> D-Glucose. H2O + alpha,alpha'-Trehalose 6-phosphate <=> D-Glucose + D-Glucose 6-phosphate (R00837, EC 3.2.1.93). Catalysed by trehalose-6-phosphate hydrolase: treC (HRH33_22055).
- Cellobiose <=> D-Glucose. Cellobiose + H2O <=> 2 D-Glucose (R00306, EC 3.2.1.21). Catalysed by beta-glucosidase: bglX, HRH33_17760.
- Cellodextrin <=> Cellobiose. Cellodextrin + (n-2) H2O <=> (n-2) D-Glucose + Cellobiose (R02887, EC 3.2.1.21). Catalysed by beta-glucosidase: bglX, HRH33_17760.
- beta-D-Glucoside <=> D-Glucose. beta-D-Glucoside + H2O <=> D-Glucose + ROH (R03527, EC 3.2.1.21). Catalysed by beta-glucosidase: bglX, HRH33_17760.
- D-Glucarate <=> 5-Dehydro-4-deoxy-D-glucarate. D-Glucarate <=> 5-Dehydro-4-deoxy-D-glucarate + H2O (R02752, EC 4.2.1.40). Catalysed by glucarate dehydratase: HRH33_11160, gudD (HRH33_18505).
- 5-Dehydro-4-deoxy-D-glucarate <=> 2,5-Dioxopentanoate. 5-Dehydro-4-deoxy-D-glucarate <=> 2,5-Dioxopentanoate + H2O + CO2 (R02279, EC 4.2.1.41). Catalysed by 5-dehydro-4-deoxyglucarate dehydratase: kdgD (HRH33_05135).
- 2,5-Dioxopentanoate <=> 2-Oxoglutarate. 2,5-Dioxopentanoate + NAD+ + H2O <=> 2-Oxoglutarate + NADH + H+ (R11768, EC 1.2.1.-). Catalysed by alpha-ketoglutaric semialdehyde dehydrogenase: HRH33_05140.
- D-Glucarate <=> 2-Dehydro-3-deoxy-D-glucarate. D-Glucarate <=> 2-Dehydro-3-deoxy-D-glucarate + H2O (R08056, EC 4.2.1.40). Catalysed by glucarate dehydratase: HRH33_11160, gudD.
- L-Arabinonate <=> 2-Dehydro-3-deoxy-L-arabinonate. L-Arabinonate <=> 2-Dehydro-3-deoxy-L-arabinonate + H2O (R02522, EC 4.2.1.25). Catalysed by L-arabonate dehydrase: HRH33_11290.
- O-Succinyl-L-homoserine <=> L-Homocysteine. O-Succinyl-L-homoserine + Hydrogen sulfide <=> L-Homocysteine + Succinate (R01288, EC 2.5.1.-). Catalysed by O-succinylhomoserine sulfhydrylase: HRH33_18115.
- (Indol-3-yl)acetamide <=> Indole-3-acetate. (Indol-3-yl)acetamide + H2O <=> Indole-3-acetate + Ammonia (R03096, EC 3.5.1.4). Catalysed by amidase: HRH33_15055.
- 3-Indoleacetonitrile <=> Indole-3-acetate. 3-Indoleacetonitrile + 2 H2O <=> Indole-3-acetate + Ammonia (R03093, EC 3.5.5.1). Catalysed by nitrilase: HRH33_12370.
- 4-Hydroxybenzoyl-CoA <=> 4-Hydroxybenzoate. 4-Hydroxybenzoyl-CoA + H2O <=> 4-Hydroxybenzoate + CoA (R01301, EC 3.1.2.23). Catalysed by 4-hydroxybenzoyl-CoA thioesterase: ybgC (HRH33_21445).
- L-Formylkynurenine <=> Formylanthranilate. L-Formylkynurenine + H2O <=> Formylanthranilate + L-Alanine (R03936, EC 3.7.1.3). Catalysed by kynureninase: kynU.
- Formylanthranilate <=> Anthranilate. Formylanthranilate + H2O <=> Formate + Anthranilate (R00988, EC 3.5.1.9). Catalysed by arylformamidase: kynB.
- Anthranilate <=> L-Kynurenine. L-Kynurenine + H2O <=> Anthranilate + L-Alanine (R00987, EC 3.7.1.3). Catalysed by kynureninase: kynU.
- 3-Hydroxyanthranilate <=> Cinnavalininate. 2 3-Hydroxyanthranilate + 4 Oxygen <=> Cinnavalininate + 2 Superoxide + 2 Hydrogen peroxide + 2 H+ (R02670, EC 1.11.1.6). Catalysed by catalase: katE (HRH33_01250), HRH33_17115, HRH33_23270, HRH33_24020.
- Nicotinate D-ribonucleotide <=> Nicotinate. Nicotinate D-ribonucleotide + Diphosphate + ADP + Orthophosphate <=> Nicotinate + 5-Phospho-alpha-D-ribose 1-diphosphate + ATP + H2O + H+ (R01724, EC 6.3.4.21). Catalysed by nicotinate phosphoribosyltransferase: pncB (HRH33_03635), pncB (HRH33_11700).
- Nicotinate <=> Nicotinamide. Nicotinamide + H2O <=> Nicotinate + Ammonia (R01268, EC 3.5.1.19). Catalysed by nicotinamidase/pyrazinamidase: HRH33_11695.
- Nicotinate D-ribonucleotide <=> Deamino-NAD+. Deamino-NAD+ + H2O <=> AMP + Nicotinate D-ribonucleotide (R03004, EC 3.6.1.22, 3.6.1.9). Catalysed by NAD+ diphosphatase: nudC (HRH33_12695); nucleoside triphosphate diphosphatase: mazG.
- Nicotinate D-ribonucleotide <=> Nicotinate D-ribonucleoside. Nicotinate D-ribonucleotide + H2O <=> Nicotinate D-ribonucleoside + Orthophosphate (R03346, EC 3.1.3.5). Catalysed by 5'-nucleotidase: HRH33_09425; 5'/3'-nucleotidase: surE.
- NAD+ <=> NADP+. ATP + NAD+ <=> ADP + NADP+ (R00104, EC 2.7.1.23). Catalysed by NAD+ kinase: HRH33_12210.
- NAD+ <=> NADP+. NADPH + NAD+ <=> NADP+ + NADH (R00112, EC 1.6.1.1). Catalysed by NAD(P) transhydrogenase: sthA (HRH33_08495).
- NAD+ <=> NADP+. NADPH + NAD+ + H+ <=> NADP+ + NADH + H+ (R13176, EC 7.1.1.1). Catalysed by proton-translocating NAD(P)+ transhydrogenase subunit alpha: HRH33_01450, HRH33_01455; proton-translocating NAD(P)+ transhydrogenase subunit beta: HRH33_01445.
- dGDP <=> dGTP. dGTP + Pyruvate <=> dGDP + Phosphoenolpyruvate (R01858, EC 2.7.1.40). Catalysed by pyruvate kinase: pyk.
- dGDP <=> dGMP. ATP + dGMP <=> ADP + dGDP (R02090, EC 2.7.4.8). Catalysed by guanylate kinase: gmk.
- dCDP <=> dCMP. ATP + dCMP <=> ADP + dCDP (R01665, EC 2.7.4.25). Catalysed by CMP/dCMP kinase: cmk.
- 4-Methyl-2-oxopentanoate <=> L-Leucine. L-Leucine + H2O + NAD+ <=> 4-Methyl-2-oxopentanoate + Ammonia + NADH + H+ (R01088, EC 1.4.1.9). Catalysed by leucine dehydrogenase: HRH33_05995.
- Links Enzyme N6-(lipoyl)lysine + 4-Methyl-2-oxopentanoate and [Dihydrolipoyllysine-residue (2-methylpropanoyl)transferase] S-(3-methylbutanoyl)dihydrolipoyllysine. 4-Methyl-2-oxopentanoate + Enzyme N6-(lipoyl)lysine <=> [Dihydrolipoyllysine-residue (2-methylpropanoyl)transferase] S-(3-methylbutanoyl)dihydrolipoyllysine + CO2 (R01702, EC 1.2.4.4). Catalysed by 2-oxoisovalerate dehydrogenase E1 component subunit alpha: HRH33_17515; 2-oxoisovalerate dehydrogenase E1 component subunit beta: HRH33_17520.
- GDP-mannose <=> GDP-D-mannuronate. GDP-mannose + H2O + 2 NAD+ <=> GDP-D-mannuronate + 2 NADH + 2 H+ (R00880, EC 1.1.1.132). Catalysed by GDP-mannose 6-dehydrogenase: HRH33_05805.
- GDP-D-mannuronate <=> (beta-D-Mannuronate)n. GDP-D-mannuronate + (beta-D-Mannuronate)n <=> (beta-D-Mannuronate)n + GDP (R08692, EC 2.4.1.33). Catalysed by mannuronan synthase: HRH33_05800; mannuronan synthase: HRH33_05795.
- (beta-D-Mannuronate)n <=> (Alginate)n (R08693, EC 5.1.3.37). Catalysed by mannuronan 5-epimerase: HRH33_05780.
- (Alginate)n <=> Oligouronide with 4-deoxy-alpha-L-erythro-hex-4-enopyranuronosyl group (R03706, EC 4.2.2.3). Catalysed by poly(beta-D-mannuronate) lyase: HRH33_05770.
- L-Alanine <=> D-Alanine (R00401, EC 5.1.1.1). Catalysed by alanine racemase: alr (HRH33_00030).
- L-Citrulline <=> L-Arginine. L-Arginine + H2O <=> L-Citrulline + Ammonia (R00552, EC 3.5.3.6). Catalysed by arginine deiminase: arcA (HRH33_21345).
- 4-Guanidinobutanamide <=> 4-Guanidinobutanoate. 4-Guanidinobutanamide + H2O <=> 4-Guanidinobutanoate + Ammonia (R03180, EC 3.5.1.4). Catalysed by amidase: HRH33_15055.
- 4-Guanidinobutanoate <=> 4-Aminobutanoate. 4-Guanidinobutanoate + H2O <=> 4-Aminobutanoate + Urea (R01990, EC 3.5.3.7). Catalysed by guanidinobutyrase: speB (HRH33_19635).
- L-Arginine <=> D-Arginine (R00567, EC 5.1.1.10). Catalysed by amino-acid racemase: HRH33_14155.
- 4-Guanidinobutanal <=> 4-Guanidinobutanoate. 4-Guanidinobutanal + NAD+ + H2O <=> 4-Guanidinobutanoate + NADH + H+ (R03177, EC 1.2.1.54). Catalysed by 4-guanidinobutyraldehyde dehydrogenase / NAD-dependent aldehyde dehydrogenase: HRH33_00080.
- Indole <=> L-Tryptophan. L-Serine + Indole <=> L-Tryptophan + H2O (R00674, EC 4.2.1.20). Catalysed by tryptophan synthase alpha chain: HRH33_01070; tryptophan synthase beta chain: trpB.
- 3-Dehydroshikimate <=> Shikimate. Shikimate + PQQ <=> 3-Dehydroshikimate + PQQH2 (R02415, EC 1.1.5.8). Catalysed by quinate dehydrogenase (quinone): HRH33_11255.
- 3-Dehydroshikimate <=> Shikimate. Shikimate + NAD+ <=> 3-Dehydroshikimate + NADH + H+ (R06847, EC 1.1.1.24). Catalysed by quinate/shikimate dehydrogenase (NAD+): HRH33_23350.
- Pyridoxal phosphate <=> Pyridoxamine phosphate. Pyridoxamine phosphate + H2O + Oxygen <=> Pyridoxal phosphate + Ammonia + Hydrogen peroxide (R00277, EC 1.4.3.5). Catalysed by pyridoxamine 5'-phosphate oxidase: pdxH.
- Pyridoxamine phosphate <=> Pyridoxamine. ATP + Pyridoxamine <=> ADP + Pyridoxamine phosphate (R02493, EC 2.7.1.35). Catalysed by pyridoxine kinase: pdxY.
- D-Glucono-1,5-lactone <=> beta-D-Glucose. beta-D-Glucose + NAD+ <=> D-Glucono-1,5-lactone + NADH + H+ (R01520, EC 1.1.1.47). Catalysed by glucose 1-dehydrogenase: HRH33_10555.
- D-Glucono-1,5-lactone <=> beta-D-Glucose. beta-D-Glucose + NADP+ <=> D-Glucono-1,5-lactone + NADPH + H+ (R01521, EC 1.1.1.47). Catalysed by glucose 1-dehydrogenase: HRH33_10555.
- D-Glucono-1,5-lactone <=> D-Glucose. D-Glucose + Ubiquinone <=> D-Glucono-1,5-lactone + Ubiquinol (R06620, EC 1.1.5.2). Catalysed by quinoprotein glucose dehydrogenase: HRH33_06285.
- D-Gluconic acid <=> 6-Phospho-D-gluconate. ATP + D-Gluconic acid <=> ADP + 6-Phospho-D-gluconate (R01737, EC 2.7.1.12). Catalysed by gluconokinase: HRH33_21035.
- O-Phospho-L-serine <=> L-Cysteine. O-Phospho-L-serine + Hydrogen sulfide <=> L-Cysteine + Orthophosphate (R07274, EC 2.5.1.47). Catalysed by cysteine synthase: HRH33_07460, cysK, HRH33_20180.
- Thymine <=> Thymidine. Thymidine + Orthophosphate <=> Thymine + 2-Deoxy-D-ribose 1-phosphate (R01570, EC 2.4.2.2). Catalysed by purine/pyrimidine-nucleoside phosphorylase: HRH33_19080.
- dTTP <=> dTMP. dTTP + H2O <=> dTMP + Diphosphate (R11323, EC 3.6.1.9, 3.6.1.-). Catalysed by nucleoside triphosphate diphosphatase: mazG; nucleoside triphosphate pyrophosphatase: maf.
- dTMP <=> Thymine. dTMP + H2O <=> Thymine + 2-Deoxy-D-ribose 1-phosphate (R12956, EC 3.2.2.10). Catalysed by pyrimidine/purine-5'-nucleotide nucleosidase: HRH33_08900.
- Thymidine <=> dTMP. dTMP + H2O <=> Thymidine + Orthophosphate (R01569, EC 3.1.3.5, 3.1.3.89). Catalysed by 5'-nucleotidase: HRH33_09425; 5'/3'-nucleotidase: surE; 5'-nucleotidase: HRH33_08615.
- 7,8-Diaminononanoate <=> 8-Amino-7-(carboxyamino)nonanoate. 7,8-Diaminononanoate + CO2 <=> 8-Amino-7-(carboxyamino)nonanoate (R12933, EC 6.3.3.3). Catalysed by dethiobiotin synthetase: bioD.
- 3-Hydroxypimeloyl-CoA <=> 3-Oxopimeloyl-CoA. 3-Hydroxypimeloyl-CoA + NAD+ <=> 3-Oxopimeloyl-CoA + NADH + H+ (R05305, EC 1.1.1.35). Catalysed by 3-hydroxyacyl-CoA dehydrogenase / enoyl-CoA hydratase / 3-hydroxybutyryl-CoA epimerase: HRH33_20325; 3-hydroxyacyl-CoA dehydrogenase / enoyl-CoA hydratase / 3-hydroxybutyryl-CoA epimerase / enoyl-CoA isomerase: fadB.
- 3-Oxopimeloyl-CoA <=> Glutaryl-CoA. 3-Oxopimeloyl-CoA + CoA <=> Glutaryl-CoA + Acetyl-CoA (R05586, EC 2.3.1.16). Catalysed by acetyl-CoA acyltransferase: fadA, HRH33_18680.
- Biotin <=> Biotinyl-5'-AMP. ATP + Biotin <=> Diphosphate + Biotinyl-5'-AMP (R01074, EC 6.3.4.15). Catalysed by BirA family transcriptional regulator, biotin operon repressor / biotin---[acetyl-CoA-carboxylase] ligase: HRH33_24255.
- Biotinyl-5'-AMP <=> Holo-[carboxylase]. Biotinyl-5'-AMP + Apo-[carboxylase] <=> AMP + Holo-[carboxylase] (R05145, EC 6.3.4.15). Catalysed by BirA family transcriptional regulator, biotin operon repressor / biotin---[acetyl-CoA-carboxylase] ligase: HRH33_24255.
- (S)-Allantoin <=> (R)(-)-Allantoin (R03925, EC 5.1.99.3). Catalysed by allantoin racemase: HRH33_20260.
- (S)-Ureidoglycolate <=> Urea. (S)-Ureidoglycolate <=> Glyoxylate + Urea (R00776, EC 4.3.2.3). Catalysed by ureidoglycolate lyase: HRH33_18900.
- Urea <=> Urea-1-carboxylate. ATP + Urea + HCO3- <=> ADP + Orthophosphate + Urea-1-carboxylate (R00774, EC 6.3.4.6). Catalysed by urea/guanidine carboxylase: HRH33_13515.
- Urea <=> HCO3-. Urea + 2 H2O <=> HCO3- + 2 Ammonia (R13420, EC 3.5.1.5). Catalysed by urease subunit gamma: ureA (HRH33_03790).
- HCO3- <=> CO2. HCO3- + H+ <=> CO2 + H2O (R10092, EC 4.2.1.1). Catalysed by carbonic anhydrase: HRH33_01170, can (HRH33_04310), HRH33_13485, HRH33_16830.
- alpha-Maltose 1-phosphate <=> Amylose. alpha-Maltose 1-phosphate + Amylose(n) <=> Orthophosphate + Amylose(n+2) (R09994, EC 2.4.99.16). Catalysed by starch synthase (maltosyl-transferring): HRH33_12620.
- Starch <=> Dextrin. Starch <=> Dextrin + Maltose (R02112, EC 3.2.1.1). Catalysed by maltose alpha-D-glucosyltransferase / alpha-amylase: treS (HRH33_12625).
- Maltodextrin <=> Maltose. Maltodextrin + H2O <=> Maltose (R11262, EC 3.2.1.1). Catalysed by maltose alpha-D-glucosyltransferase / alpha-amylase: treS.
- Maltose <=> alpha,alpha-Trehalose (R01557, EC 5.4.99.16). Catalysed by maltose alpha-D-glucosyltransferase / alpha-amylase: treS.
- Maltose <=> D-Glucose. Amylose + n D-Glucose <=> n Maltose (R05196, EC 2.4.1.25). Catalysed by 4-alpha-glucanotransferase: malQ.
- S-Adenosyl-L-homocysteine <=> S-Inosyl-L-homocysteine. S-Adenosyl-L-homocysteine + H2O <=> S-Inosyl-L-homocysteine + Ammonia (R00193, EC 3.5.4.28). Catalysed by 5-methylthioadenosine/S-adenosylhomocysteine deaminase: HRH33_09005.
- Tetrahydrobiopterin <=> 4a-Hydroxytetrahydrobiopterin. L-Phenylalanine + Tetrahydrobiopterin + Oxygen <=> L-Tyrosine + 4a-Hydroxytetrahydrobiopterin (R07211, EC 1.14.16.1). Catalysed by phenylalanine-4-hydroxylase: HRH33_19370.
- 4a-Hydroxytetrahydrobiopterin <=> Dihydrobiopterin. 4a-Hydroxytetrahydrobiopterin <=> Dihydrobiopterin + H2O (R04734, EC 4.2.1.96). Catalysed by 4a-hydroxytetrahydrobiopterin dehydratase: HRH33_19375.
- Tetrahydrobiopterin <=> 7,8-Dihydrobiopterin. Tetrahydrobiopterin + NADP+ <=> 7,8-Dihydrobiopterin + NADPH + H+ (R11765, EC 1.5.1.3). Catalysed by dihydrofolate reductase: HRH33_25575.
- O-Acetyl-L-serine <=> S-Sulfo-L-cysteine. O-Acetyl-L-serine + Thiosulfate <=> S-Sulfo-L-cysteine + Acetate (R03132, EC 2.5.1.144). Catalysed by S-sulfo-L-cysteine synthase (O-acetyl-L-serine-dependent): cysM (HRH33_19620).
- Naringenin <=> Naringenin 7-O-beta-D-glucoside. Naringenin 7-O-beta-D-glucoside + H2O <=> Naringenin + beta-D-Glucose (R13081, EC 3.2.1.21). Catalysed by beta-glucosidase: bglX, HRH33_17760.
- (S)-4-Hydroxymandelonitrile <=> Dhurrin. Dhurrin + H2O <=> (S)-4-Hydroxymandelonitrile + beta-D-Glucose (R10035, EC 3.2.1.21). Catalysed by beta-glucosidase: bglX, HRH33_17760.
- Reduced FMN <=> FMN. Reduced FMN + NADP+ <=> FMN + NADPH + H+ (R05706, EC 1.5.1.38). Catalysed by FMN reductase: ssuE.
- Reduced FMN <=> Dimethylbenzimidazole. Reduced FMN + Oxygen <=> Dimethylbenzimidazole + D-Erythrose 4-phosphate + H2O (R09083, EC 1.13.11.79). Catalysed by 5,6-dimethylbenzimidazole synthase: bluB (HRH33_19520).
- Reduced FMN <=> Prenylated FMNH2. Dimethylallyl phosphate + Reduced FMN <=> Prenylated FMNH2 + Orthophosphate (R11225, EC 2.5.1.129). Catalysed by flavin prenyltransferase: HRH33_23735.
- Formaldehyde <=> Formate. Formaldehyde + NAD+ + H2O <=> Formate + NADH + H+ (R00604, EC 1.2.1.46). Catalysed by glutathione-independent formaldehyde dehydrogenase: fdhA (HRH33_24775).
- S-(Hydroxymethyl)glutathione <=> S-Formylglutathione. S-(Hydroxymethyl)glutathione + NAD+ <=> S-Formylglutathione + NADH + H+ (R06983, EC 1.1.1.284). Catalysed by S-(hydroxymethyl)glutathione dehydrogenase / alcohol dehydrogenase: HRH33_07280.
- S-Formylglutathione <=> Formate. S-Formylglutathione + H2O <=> Formate + Glutathione (R00527, EC 3.1.2.12). Catalysed by S-formylglutathione hydrolase: fghA (HRH33_07285).
- D-Galacturonate <=> D-Galactaro-1,5-lactone. D-Galacturonate + NAD+ <=> D-Galactaro-1,5-lactone + NADH + H+ (R10841, EC 1.1.1.203). Catalysed by uronate dehydrogenase: HRH33_17340.
- Molybdoenzyme molybdenum cofactor <=> Guanylyl molybdenum cofactor. Molybdoenzyme molybdenum cofactor + GTP <=> Guanylyl molybdenum cofactor + Diphosphate (R11581, EC 2.7.7.77). Catalysed by molybdenum cofactor guanylyltransferase: mobA (HRH33_09640).
- Molybdoenzyme molybdenum cofactor <=> Cytidylyl molybdenum cofactor. Molybdoenzyme molybdenum cofactor + CTP <=> Cytidylyl molybdenum cofactor + Diphosphate (R11582, EC 2.7.7.76). Catalysed by molybdenum cofactor cytidylyltransferase: HRH33_20600.
- 5-Oxoproline <=> L-Glutamate. ATP + 5-Oxoproline + 2 H2O <=> ADP + Orthophosphate + L-Glutamate (R00251, EC 3.5.2.9). Catalysed by 5-oxoprolinase (ATP-hydrolysing) subunit A: HRH33_08325, HRH33_13500; 5-oxoprolinase (ATP-hydrolysing) subunit B: pxpB (HRH33_08330); 5-oxoprolinase (ATP-hydrolysing) subunit C: HRH33_08335.
- Propanoate <=> Propanoyl-CoA. ATP + Propanoate + CoA <=> AMP + Diphosphate + Propanoyl-CoA (R00925, EC 6.2.1.1). Catalysed by acetyl-CoA synthetase: HRH33_14075, acs.
- Propanoate <=> Propanoyl-CoA. Acetyl-CoA + Propanoate <=> Acetate + Propanoyl-CoA (R00928, EC 2.8.3.1). Catalysed by propionate CoA-transferase: HRH33_16680.
- myo-Inositol 4-phosphate <=> myo-Inositol. myo-Inositol 4-phosphate + H2O <=> myo-Inositol + Orthophosphate (R01186, EC 3.1.3.25). Catalysed by myo-inositol-1(or 4)-monophosphatase: HRH33_09790, HRH33_22245.
- Agmatine <=> N-Carbamoylputrescine. Agmatine + H2O <=> N-Carbamoylputrescine + Ammonia (R01416, EC 3.5.3.12). Catalysed by agmatine deiminase: aguA (HRH33_02335).
- N-Carbamoylputrescine <=> Putrescine. N-Carbamoylputrescine + H2O <=> Putrescine + CO2 + Ammonia (R01152, EC 3.5.1.53). Catalysed by N-carbamoylputrescine amidase: HRH33_10950.
- 4-Aminobutyraldehyde <=> 4-Aminobutanoate. 4-Aminobutyraldehyde + NAD+ + H2O <=> 4-Aminobutanoate + NADH + H+ (R02549, EC 1.2.1.19, 1.2.1.-). Catalysed by aminobutyraldehyde dehydrogenase: HRH33_06870, HRH33_06895; 4-guanidinobutyraldehyde dehydrogenase / NAD-dependent aldehyde dehydrogenase: HRH33_00080.
- Putrescine <=> 4-Aminobutyraldehyde. Putrescine + Pyruvate <=> 4-Aminobutyraldehyde + L-Alanine (R08714, EC 2.6.1.113). Catalysed by putrescine---pyruvate transaminase: HRH33_25775.
- Carboxyspermidine <=> Spermidine. Carboxyspermidine <=> Spermidine + CO2 (R09081, EC 4.1.1.96). Catalysed by carboxynorspermidine decarboxylase: HRH33_16245.
- Spermidine <=> 1,3-Diaminopropane + 4-Aminobutyraldehyde. Spermidine + Oxygen + H2O <=> 1,3-Diaminopropane + 4-Aminobutyraldehyde + Hydrogen peroxide (R01914, EC 1.5.99.6). Catalysed by spermidine dehydrogenase: HRH33_06865.
- Spermidine <=> 1,3-Diaminopropane + 4-Aminobutyraldehyde. Spermidine + Acceptor + H2O <=> 1,3-Diaminopropane + 4-Aminobutyraldehyde + Reduced acceptor (R01915, EC 1.5.99.6). Catalysed by spermidine dehydrogenase: HRH33_06865.
- 5-Hydroxy-N-formylkynurenine <=> 5-Hydroxykynurenine. 5-Hydroxy-N-formylkynurenine + H2O <=> 5-Hydroxykynurenine + Formate (R04911, EC 3.5.1.9). Catalysed by arylformamidase: kynB.
- 3,4-Dihydroxymandelaldehyde <=> 3,4-Dihydroxyphenylethyleneglycol. 3,4-Dihydroxyphenylethyleneglycol + NAD+ <=> 3,4-Dihydroxymandelaldehyde + NADH + H+ (R04880, EC 1.1.1.1). Catalysed by S-(hydroxymethyl)glutathione dehydrogenase / alcohol dehydrogenase: HRH33_07280; alcohol dehydrogenase: yiaY (HRH33_07825).
- Creatinine <=> Creatine. Creatinine + H2O <=> Creatine (R01884, EC 3.5.2.10). Catalysed by creatinine amidohydrolase: HRH33_16200.
- Creatinine <=> N-Methylhydantoin. Creatinine + H2O <=> N-Methylhydantoin + Ammonia (R02922, EC 3.5.4.21). Catalysed by cytosine/creatinine deaminase: codA.
- L-Glutamate 5-semialdehyde <=> L-Glutamate. L-Glutamate 5-semialdehyde + NAD+ + H2O <=> L-Glutamate + NADH + H+ (R00245, EC 1.2.1.88). Catalysed by RHH-type transcriptional regulator, proline utilization regulon repressor / proline dehydrogenase / delta 1-pyrroline-5-carboxylate dehydrogenase: putA.
- 3'-Phosphoadenylyl sulfate <=> Adenylyl sulfate. 3'-Phosphoadenylyl sulfate + H2O <=> Adenylyl sulfate + Orthophosphate (R00508, EC 3.1.3.7). Catalysed by 3'(2'), 5'-bisphosphate nucleotidase: cysQ (HRH33_02290).
- Parapyruvate <=> Pyruvate. Parapyruvate <=> 2 Pyruvate (R00008, EC 4.1.3.17). Catalysed by 4-hydroxy-4-methyl-2-oxoglutarate aldolase: HRH33_17840.
- Galactitol <=> D-Tagatose. Galactitol + NAD+ <=> D-Tagatose + NADH + H+ (R02928, EC 1.1.1.16). Catalysed by galactitol 2-dehydrogenase / sorbitol dehydrogenase: HRH33_11685.
- sn-Glycerol 3-phosphate <=> Glycerone phosphate. sn-Glycerol 3-phosphate + NAD+ <=> Glycerone phosphate + NADH + H+ (R00842, EC 1.1.1.94). Catalysed by glycerol-3-phosphate dehydrogenase (NAD(P)+): HRH33_09980.
- sn-Glycerol 3-phosphate <=> Glycerone phosphate. sn-Glycerol 3-phosphate + NADP+ <=> Glycerone phosphate + NADPH + H+ (R00844, EC 1.1.1.94). Catalysed by glycerol-3-phosphate dehydrogenase (NAD(P)+): HRH33_09980.
- sn-Glycerol 3-phosphate <=> Glycerol. ATP + Glycerol <=> ADP + sn-Glycerol 3-phosphate (R00847, EC 2.7.1.30). Catalysed by glycerol kinase: glpK (HRH33_06560).
- sn-Glycerol 3-phosphate <=> Glycerone phosphate. sn-Glycerol 3-phosphate + FAD <=> Glycerone phosphate + FADH2 (R00848, EC 1.1.5.3). Catalysed by glycerol-3-phosphate dehydrogenase: glpD (HRH33_06550).
- sn-Glycerol 3-phosphate <=> 1-Acyl-sn-glycerol 3-phosphate. Acyl phosphate + sn-Glycerol 3-phosphate <=> 1-Acyl-sn-glycerol 3-phosphate + Orthophosphate (R12241, EC 2.3.1.275). Catalysed by acyl phosphate:glycerol-3-phosphate acyltransferase: plsY (HRH33_24505).
- 1,2-Diacyl-sn-glycerol <=> Phosphatidate. ATP + 1,2-Diacyl-sn-glycerol <=> ADP + Phosphatidate (R02240, EC 2.7.1.107). Catalysed by diacylglycerol kinase (ATP): HRH33_06805.
- N-Acetyl-D-glucosamine 6-phosphate <=> D-Glucosamine 6-phosphate. N-Acetyl-D-glucosamine 6-phosphate + H2O <=> D-Glucosamine 6-phosphate + Acetate (R02059, EC 3.5.1.25). Catalysed by N-acetylglucosamine-6-phosphate deacetylase: nagA (HRH33_22000).
- 3-(Methylthio)propanoate <=> 1,2-Dihydroxy-5-(methylthio)pent-1-en-3-one. 1,2-Dihydroxy-5-(methylthio)pent-1-en-3-one + Oxygen <=> 3-(Methylthio)propanoate + Formate + CO (R07363, EC 1.13.11.53). Catalysed by 1,2-dihydroxy-3-keto-5-methylthiopentene dioxygenase: HRH33_18765.
- 1-Aminocyclopropane-1-carboxylate <=> 2-Oxobutanoate. 1-Aminocyclopropane-1-carboxylate + H2O <=> 2-Oxobutanoate + Ammonia (R00997, EC 3.5.99.7). Catalysed by 1-aminocyclopropane-1-carboxylate deaminase: HRH33_17175.
- Phytic acid <=> D-myo-Inositol 1,2,4,5,6-pentakisphosphate. Phytic acid + H2O <=> D-myo-Inositol 1,2,4,5,6-pentakisphosphate + Orthophosphate (R03371, EC 3.1.3.8). Catalysed by 3-phytase: HRH33_15740.
- Phytic acid <=> Inositol 1,2,3,5,6-pentakisphosphate. Phytic acid + H2O <=> Inositol 1,2,3,5,6-pentakisphosphate + Orthophosphate (R03372, EC 3.1.3.26). Catalysed by 4-phytase / acid phosphatase: HRH33_09805, HRH33_09810.
- Ethanolamine <=> Acetaldehyde. Ethanolamine <=> Acetaldehyde + Ammonia (R00749, EC 4.3.1.7). Catalysed by ethanolamine ammonia-lyase large subunit: HRH33_23760; ethanolamine ammonia-lyase small subunit: eutC (HRH33_23765).
- CDP-diacylglycerol <=> Phosphatidylglycerophosphate. CDP-diacylglycerol + sn-Glycerol 3-phosphate <=> CMP + Phosphatidylglycerophosphate (R01801, EC 2.7.8.5). Catalysed by CDP-diacylglycerol---glycerol-3-phosphate 3-phosphatidyltransferase: pgsA (HRH33_11030).
- Cardiolipin <=> Phosphatidylglycerol. 2 Phosphatidylglycerol <=> Cardiolipin + Glycerol (R07390, EC 2.7.8.-). Catalysed by cardiolipin synthase A/B: cls (HRH33_00695), clsB (HRH33_23965).
- Cardiolipin <=> Phosphatidylglycerol. Phosphatidylglycerol + Phosphatidylethanolamine <=> Cardiolipin + Ethanolamine (R11062, EC 2.7.8.-). Catalysed by cardiolipin synthase C: HRH33_00070.
- D-Glucose 6-phosphate <=> D-Glucose. ATP + D-Glucose <=> ADP + D-Glucose 6-phosphate (R00299, EC 2.7.1.2). Catalysed by glucokinase: HRH33_21705.
- D-Glucose 6-phosphate <=> D-Fructose 6-phosphate (R00771, EC 5.3.1.9). Catalysed by glucose-6-phosphate isomerase: pgi.
- Glutathione <=> Cys-Gly. Glutathione + H2O <=> Cys-Gly + L-Glutamate (R00494, EC 3.4.19.13). Catalysed by gamma-glutamyltranspeptidase / glutathione hydrolase: ggt (HRH33_04365), ggt (HRH33_12780), HRH33_17770.
- Cys-Gly <=> Glycine + L-Cysteine. Cys-Gly + H2O <=> L-Cysteine + Glycine (R00899, EC 3.4.11.1, 3.4.11.2). Catalysed by leucyl aminopeptidase: HRH33_06115; aminopeptidase N: pepN (HRH33_12235).
- Glutathione <=> (5-L-Glutamyl)-L-amino acid. Glutathione + L-Amino acid <=> Cys-Gly + (5-L-Glutamyl)-L-amino acid (R01262, EC 2.3.2.2). Catalysed by gamma-glutamyltranspeptidase / glutathione hydrolase: ggt, HRH33_17770.
- Glutathione <=> R-S-Glutathione. RX + Glutathione <=> Halide + R-S-Glutathione (R03522, EC 2.5.1.18). Catalysed by glutathione S-transferase: HRH33_10155, HRH33_15255, yfcF (HRH33_16220), HRH33_17685, HRH33_18450, HRH33_18850, HRH33_21050, gstA (HRH33_22900), HRH33_26195.
